One subsystem of Ruminiclostridium_3 (cgj-tang/MAMBO_MCMC_run), a genome-scale metabolic model of Ruminiclostridium papyrosolvens DSM 2782: 13 reactions and 21 genes.
The model file names no subsystems; reactions are grouped by the subsystem or pathway that their identifiers have in BiGG, VMH, KEGG or MetaCyc, so a group may be only a fragment of its pathway.

1. D gluconate hydro lyase 2 dehydro 3 deoxy D gluconate forming, EC 4.2.1.140, 4.2.1.39
   GLCN => H2O + 2-keto-3-deoxygluconate  (cytosol_0)
   Genes: fig|588581.3.peg.2370

2. ATP:2-dehydro-3-deoxy-D-gluconate 6-phosphotransferase, EC 2.7.1.178, 2.7.1.45
   ATP + 2-keto-3-deoxygluconate <=> ADP + H+ + 2-Keto-3-deoxy-6-phosphogluconate  (cytosol_0)
   Genes: fig|588581.3.peg.4181

3. 2 dehydro 3 deoxy D gluconate 6 phosphate D glyceraldehyde 3 phosphate lyase, EC 4.1.2.-, 4.1.2.14
   2-Keto-3-deoxy-6-phosphogluconate <=> Pyruvate + Glyceraldehyde3-phosphate  (cytosol_0)
   Genes: (fig|588581.3.peg.2966) and (fig|588581.3.peg.2966)

4. sedoheptulose 7 phosphate D glyceraldehyde 3 phosphate glyceronetransferase, EC 2.2.1.2
   Glyceraldehyde3-phosphate + Sedoheptulose7-phosphate <=> D-fructose-6-phosphate + D-Erythrose4-phosphate  (cytosol_0)
   Genes: (fig|588581.3.peg.1019) or (fig|588581.3.peg.1021)

5. 2 deoxy D ribose 5 phosphate acetaldehyde lyase D glyceraldehyde 3 phosphate forming, EC 4.1.2.4
   deoxyribose-5-phosphate <=> Acetaldehyde + Glyceraldehyde3-phosphate  (cytosol_0)
   Genes: fig|588581.3.peg.3418

6. Sedoheptulose 7 phosphate D glyceraldehyde 3 phosphate glycolaldehyde transferase, EC 2.2.1.1
   Glyceraldehyde3-phosphate + Sedoheptulose7-phosphate <=> ribose-5-phosphate + D-Xylulose5-phosphate  (cytosol_0)
   Genes: (fig|588581.3.peg.1382) or ((fig|588581.3.peg.1023) or (fig|588581.3.peg.1626)) or ((fig|588581.3.peg.1024) or (fig|588581.3.peg.1627))

7. D ribose 5 phosphate aldose ketose isomerase, EC 5.3.1.6
   ribose-5-phosphate <=> D-Ribulose5-phosphate  (cytosol_0)
   Genes: (fig|588581.3.peg.1022) or (fig|588581.3.peg.2905) or (fig|588581.3.peg.2536)

8. D-Ribulose-5-phosphate 3-epimerase, EC 5.1.3.1
   D-Ribulose5-phosphate <=> D-Xylulose5-phosphate  (cytosol_0)
   Genes: fig|588581.3.peg.4119

9. ATP:D-ribose 5-phosphotransferase, EC 2.7.1.15
   ATP + D-Ribose <=> ADP + H+ + ribose-5-phosphate  (cytosol_0)
   Genes: (fig|588581.3.peg.2863) or (fig|588581.3.peg.3662) or (fig|588581.3.peg.2864)

10. ATP D ribose 5 phosphate diphosphotransferase, EC 2.7.6.1
   ATP + ribose-5-phosphate <=> AMP + H+ + PRPP  (cytosol_0)
   Genes: fig|588581.3.peg.1441

11. D-Ribose 1,5-phosphomutase, EC 5.4.2.2, 5.4.2.7
   Ribose 1-phosphate <=> ribose-5-phosphate  (cytosol_0)
   Genes: (fig|588581.3.peg.2975) or (fig|588581.3.peg.2345)

12. 2-Deoxy-D-ribose 1-phosphate 1,5-phosphomutase, EC 5.4.2.7
   deoxyribose-1-phosphate <=> deoxyribose-5-phosphate  (cytosol_0)
   Genes: (fig|588581.3.peg.2975) or (fig|588581.3.peg.2345)

13. Deoxyribokinase, EC 2.7.1.15
   ADP + H+ + deoxyribose-5-phosphate <=> ATP + Thyminose  (cytosol_0)
   Genes: (fig|588581.3.peg.2864) or (fig|588581.3.peg.3662) or (fig|588581.3.peg.2863)

Subsystem: Pentose phosphate pathway